Cardiolipin Biosynthesis CL(20:2(11Z,14Z)/18:0/18:0/18:0) (PW324071)

Organism: Mus musculus
Category: Metabolic
Propagated by homology from PW239942

Reactions among these elements:
1. Dihydroxyacetone phosphate + NADH => Glycerol 3-phosphate + NAD; catalyst: Glycerol-3-phosphate dehydrogenase [NAD(+)], cytoplasmic (Gpd1)
2. Eicosadienoyl-CoA + Glycerol 3-phosphate => Coenzyme A + LysoPA(20:2(11Z,14Z)/0:0); catalyst: Glycerol-3-phosphate acyltransferase (Gpam)

Proteins:
Glycerol-3-phosphate dehydrogenase [NAD(+)], cytoplasmic (Gpd1, P13707); Glycerol-3-phosphate dehydrogenase [NAD(+)], cytoplasmic (Gpd1, Q5DTS5); 1-Acyl-sn-glycerol-3-phosphate acyltransferase epsilon (Agpat5, Q9D1E8); 1-acyl-sn-glycerol-3-phosphate acyltransferase epsilon (Agpat5, Q8CGN6); Phosphatidate cytidylyltransferase 2 (Cds2, Q99L43); Phosphatidate cytidylyltransferase 2 (Cds2, Q6NSU1); CDP-diacylglycerol--glycerol-3-phosphate 3-phosphatidyltransferase, mitochondrial (Pgs1, Q8BHF7); CDP-diacylglycerol--glycerol-3-phosphate 3-phosphatidyltransferase, mitochondrial (Pgs1, Q8R4R7); Phosphatidylglycerophosphatase and protein-tyrosine phosphatase 1 (Ptpmt1, Q66GT5); Phosphatidylglycerophosphatase and protein-tyrosine phosphatase 1 (Ptpmt1, Q9D622); Glycerol-3-phosphate acyltransferase; Cardiolipin synthase

Genes in the diagram:
Gpam, Crls1

Metabolites:
CDP-DG(18:0/18:0); Coenzyme A; Cytidine monophosphate; Cytidine triphosphate; Dihydroxyacetone phosphate; Eicosadienoyl-CoA; Glycerol 3-phosphate; Hydrogen Ion; LysoPA(20:2(11Z,14Z)/0:0); NAD; NADH; PA(20:2(11Z,14Z)/18:0); PG(16:0/16:0); Phosphate; Pyrophosphate; Stearoyl-CoA; Water

Description:
Cardiolipin (CL) is an important component of the inner mitochondrial membrane where it constitutes about 20% of the total lipid composition. It is essential for the optimal function of numerous enzymes that are involved in mitochondrial energy metabolism (Wikipedia). Cardiolipin biosynthesis occurs mainly in the mitochondria, but there also exists an alternative synthesis route for CDP-diacylglycerol that takes place in the endoplasmic reticulum. This second route may supplement this pathway. All membrane-localized enzymes are coloured dark green in the image. First, dihydroxyacetone phosphate (or glycerone phosphate) from glycolysis is used by the cytosolic enzyme glycerol-3-phosphate dehydrogenase [NAD(+)] to synthesize sn-glycerol 3-phosphate. Second, the mitochondrial outer membrane enzyme glycerol-3-phosphate acyltransferase esterifies an acyl-group to the sn-1 position of sn-glycerol 3-phosphate to form 1-acyl-sn-glycerol 3-phosphate (lysophosphatidic acid or LPA). Third, the enzyme 1-acyl-sn-glycerol-3-phosphate acyltransferase converts LPA into phosphatidic acid (PA or 1,2-diacyl-sn-glycerol 3-phosphate) by esterifying an acyl-group to the sn-2 position of the glycerol backbone. PA is then transferred to the inner mitochondrial membrane to continue cardiolipin synthesis. Fourth, magnesium-dependent phosphatidate cytidylyltransferase catalyzes the conversion of PA into CDP-diacylglycerol. Fifth, CDP-diacylglycerol--glycerol-3-phosphate 3-phosphatidyltransferase synthesizes phosphatidylglycerophosphate (PGP). Sixth, phosphatidylglycerophosphatase and protein-tyrosine phosphatase dephosphorylates PGP to form phosphatidylglycerol (PG). Last, cardiolipin synthase catalyzes the synthesis of cardiolipin by transferring a phosphatidyl group from a second CDP-diacylglycerol to PG. It requires a divalent metal cation cofactor.